EMBL GEMs Paenibacillus daejeonensis DSM 15491, a genome-scale metabolic model of Paenibacillus daejeonensis DSM 15491: subsystems with one or two reactions
The model file names no subsystems; reactions are grouped by the subsystem or pathway that their identifiers have in BiGG, VMH, KEGG or MetaCyc, so a group may be only a fragment of its pathway.

1. Dehydrogluconokinase, EC 2.7.1.13
   ATP + 2 H+ + 2-Dehydro-D-gluconate → ADP + 6-Phospho-2-dehydro-D-gluconate  (cytosol)
   Genes: WP_020618947.1
2. Phosphogluconate 2 dehydrogenase, EC 1.1.1.43
   Nicotinamide adenine dinucleotide phosphate - reduced + 6-Phospho-2-dehydro-D-gluconate ⇌ 6-Phospho-D-gluconate + 2 H+ + Nicotinamide adenine dinucleotide phosphate  (cytosol)
   Genes: WP_020616754.1
Subsystem: Glycolysis

1. [acyl-carrier-protein] phosphodiesterase, EC 3.1.4.14
   Acyl carrier protein + H2O → Apoprotein + H+ + Pantetheine 4'-phosphate  (cytosol)
   Genes: WP_020616226.1 or WP_020617055.1
Subsystem: Vitamins & Cofactor Biosynthesis

1. Acetyl-CoA synthase (propionate), EC 6.2.1.17
   ATP + Coenzyme A + Propionate (n-C3:0) → AMP + Propanoyl-CoA + Diphosphate  (cytosol)
   Genes: WP_020615396.1
Subsystem: Propanoate metabolism

1. Adenylate kinase (d form)
   DAMP + DATP ⇌ 2 DADP  (cytosol)
   Genes: WP_020620157.1
2. Sulfate adenylyltransferase, EC 2.7.7.4
   ATP + H+ + Sulfate → Adenosine 5'-phosphosulfate + Diphosphate  (cytosol)
   Genes: WP_020620170.1
Subsystem: Nucleotides

1. 4 amino 5 hydroxymethyl 2 methylpyrimidine synthetase
   5-amino-1-(5-phospho-D-ribosyl)imidazole + H2O → 4-Amino-5-hydroxymethyl-2-methylpyrimidine + Glycolaldehyde + 0.5 O2 + Phosphate  (cytosol)
   Genes: WP_083937994.1
Subsystem: Coenzymes and prosthetic groups

1. Phosphoribosylaminoimidazole carboxylase  ATP dependent
   5-amino-1-(5-phospho-D-ribosyl)imidazole + ATP + CO2 + H2O → 5-amino-1-(5-phospho-D-ribosyl)imidazole-4-carboxylate + ADP + 2 H+ + Phosphate  (cytosol)
   Genes: WP_020619109.1 and WP_020619110.1
Subsystem: Purine metabolism (De novo)

1. Alcohol dehydrogenase  glycerol  NADP, EC 1.1.1.72
   D-Glyceraldehyde + H+ + Nicotinamide adenine dinucleotide phosphate - reduced → Glycerol + Nicotinamide adenine dinucleotide phosphate  (cytosol)
   Genes: WP_020617433.1 or WP_020620052.1
2. Dihydroxyacetone kinase, EC 2.7.1.29
   ATP + Dihydroxyacetone → ADP + Dihydroxyacetone phosphate + H+  (cytosol)
   Genes: WP_020621085.1
Subsystem: Glycerolipid metabolism

1. Aldehyde dehydrogenase  formaldehyde  NAD, EC 1.2.1.46
   Formaldehyde + H2O + Nicotinamide adenine dinucleotide → Formate + 2 H+ + Nicotinamide adenine dinucleotide - reduced  (cytosol)
   Genes: WP_020615034.1
Subsystem: Redox Metabolism

1. Arginase, EC 3.5.3.1
   L-Arginine + H2O → Ornithine + Urea  (cytosol)
   Genes: WP_020620620.1
Subsystem: Urea cycle/amino group metabolism

1. BC10 new
   2 H+ [cytosol] + 2 Ferricytochrome c-553 [cytosol] + Menaquinol 6 [cytosol] → 4 H+ [extracellular space] + Menaquinone 6 [cytosol] + 2 Ferrocytochrome c-553 [cytosol]
2. FRDO, EC 1.18.1.2
   Nicotinamide adenine dinucleotide phosphate + Reduced ferredoxin ⇌ H+ + Nicotinamide adenine dinucleotide phosphate - reduced + Oxidized ferredoxin  (cytosol)
Subsystem: Respiratory chain

1. Beta-glucosidase, EC 3.2.1.74
   H2O + Cellobiose → 2 D-Glucose  (cytosol)
   Genes: WP_020618023.1 or WP_020618087.1
2. Alpha glucosidase, EC 3.2.1.20
   H2O + Maltose → 2 D-Glucose  (cytosol)
   Genes: WP_020618106.1
Subsystem: Starch and sucrose metabolism

1. CCP, EC 1.11.1.5
   2 H+ + Hydrogen peroxide + 2 Ferrocytochrome c-553 → 2 H2O + 2 Ferricytochrome c-553  (cytosol)
Subsystem: ROS Detoxification

1. Cellobiose phosphorylase, EC 2.4.1.20
   Phosphate + Cellobiose ⇌ D-Glucose 1-phosphate + D-Glucose  (cytosol)
   Genes: WP_020614974.1
Subsystem: Cellulose Metabolism

1. CHOLINE-SULFATASE-RXN, EC 3.1.6.6
   H2O + Choline sulfate → Choline + H+ + Sulfate  (cytosol)
   Genes: WP_020618935.1
Subsystem: Alternate Carbon and Nitrogen source, Amines and Polyamines Metabolism

1. D amino acid oxidase, EC 1.4.3.3
   D-Alanine + H2O + O2 → Hydrogen peroxide + Ammonium + Pyruvate  (cytosol)
   Genes: WP_020616419.1
Subsystem: Other Amino Acid Metabolism

1. DCMP deaminase, EC 3.5.4.12
   DCMP + H+ + H2O ⇌ DUMP + Ammonium  (cytosol)
   Genes: WP_020615670.1
2. Pyrimidine-nucleoside phosphorylase (cytosine), EC 2.4.2.2
   Cytosine + Alpha-D-Ribose 1-phosphate → Cytidine + Phosphate  (cytosol)
   Genes: WP_020616746.1
Subsystem: Pyrimidine metabolism

1. 2-dehydro-3-deoxy-D-gluconate transport via proton symport, reversible
   2-Dehydro-3-deoxy-D-gluconate [extracellular space] + H+ [extracellular space] ⇌ 2-Dehydro-3-deoxy-D-gluconate [cytosol] + H+ [cytosol]
   Genes: WP_020617843.1
2. D sorbitol transport in via proton symport
   H+ [extracellular space] + D-Sorbitol [extracellular space] → H+ [cytosol] + D-Sorbitol [cytosol]
Subsystem: Secondary transporters

1. Dihydroneopterin aldolase
   Dihydroneopterin → Glycolaldehyde + 2 Amino 4 hydroxy 6 hydroxymethyl 7 8 dihydropteridine  (cytosol)
   Genes: WP_020620871.1
2. Dihydropteroate synthase
   4-Aminobenzoate + 2 Amino 4 hydroxy 6 hydroxymethyl 7 8 dihydropteridine → Dihydropteroate + H2O  (cytosol)
   Genes: WP_020620870.1
Subsystem: Folate biosynthesis

1. DHORD3, EC 1.3.3.1
   (S)-Dihydroorotate + Menaquinone 6 ⇌ Orotate + Menaquinol 6  (cytosol)
   Genes: WP_083937951.1
Subsystem: UTP/CTP de novo Synthesis

1. GTP cyclohydrolase II
   GTP + 3 H2O → Formate + 2 H+ + Diphosphate + 2 5 Diamino 6 hydroxy 4 5 phosphoribosylamino pyrimidine  (cytosol)
   Genes: WP_020616732.1 or WP_020620329.1
2. Diaminohydroxyphosphoribosylaminopyrimidine deaminase
   H+ + H2O + 2 5 Diamino 6 hydroxy 4 5 phosphoribosylamino pyrimidine → 5-Amino-6-(5'-phosphoribosylamino)uracil + Ammonium  (cytosol)
   Genes: WP_026297207.1
Subsystem: Riboflavin metabolism

1. Fatty acid  CoA ligase  tetradecanoate
   ATP + Coenzyme A + Tetradecanoate (n-C14:0) → AMP + Diphosphate + Tetradecanoyl-CoA (n-C14:0CoA)  (cytosol)
   Genes: WP_020620363.1
Subsystem: Fatty Acid Degradation

1. Fatty acid  CoA ligase  hexadecanoate, EC 6.2.1.3
   ATP + Coenzyme A + Hexadecanoate (n-C16:0) → AMP + Palmitoyl-CoA (n-C16:0CoA) + Diphosphate  (cytosol)
   Genes: WP_020620363.1
2. Fatty acid  CoA ligase  octadecenoate
   ATP + Coenzyme A + Octadecenoate (n-C18:1) → AMP + Octadecenoyl-CoA (n-C18:1CoA) + Diphosphate  (cytosol)
   Genes: WP_020620363.1
Subsystem: Fatty acid activation

1. Quinon:iron(III) oxidoreductase
   2 Fe3+ [extracellular space] + Ubiquinol [cytosol] → 2 Fe2+ [extracellular space] + 2 H+ [extracellular space] + Ubiquinone [cytosol]
2. Flavodoxin : nadp reductase
   2 Flavodoxin reduced + H+ + Nicotinamide adenine dinucleotide - reduced + 2 Nicotinamide adenine dinucleotide phosphate ⇌ 2 Flavodoxin semi oxidized + Nicotinamide adenine dinucleotide + 2 Nicotinamide adenine dinucleotide phosphate - reduced  (cytosol)
Subsystem: Energy Metabolism

1. Flavodoxin reductase (NADPH)
   2 Flavodoxin semi oxidized + Nicotinamide adenine dinucleotide phosphate - reduced → 2 Flavodoxin reduced + H+ + Nicotinamide adenine dinucleotide phosphate  (cytosol)
Subsystem: Iron uptake and metabolism

1. Glycine-cleavage complex, EC 1.4.4.2
   Glycine + H+ + Lipoylprotein → CO2 + S Aminomethyldihydrolipoylprotein  (cytosol)
Subsystem: Glycine, serine and threonine metabolism

1. Glycine cleavage complex, EC 2.1.2.10
   5,6,7,8-Tetrahydrofolate + S Aminomethyldihydrolipoylprotein → 5,10-Methylenetetrahydrofolate + Ammonium + Dihydrolipolprotein  (cytosol)
Subsystem: One carbon pool by folate

1. Glucan hydrolysis by beta-1,4- and beta-1,3 glucosidase
   3 H2O + Beta-1,3/1,4-glucan (Barley, n=4, Glc beta1->3,4 Glc) → 4 D-Glucose  (cytosol)
   Genes: WP_020618023.1 or WP_020618087.1 or WP_020618465.1
2. Glucan hydrolysis by beta-1,4- and beta-1,3 glucosidase
   5 H2O + Beta-1,3/1,4-glucan (Barley, n=6, Glc beta1->3,4 Glc) → 6 D-Glucose  (cytosol)
   Genes: WP_020618023.1 or WP_020618087.1 or WP_020618465.1
Subsystem: Glucan Metabolism

1. Glutathione peridoxase, EC 1.11.1.9
   2 Reduced glutathione + Hydrogen peroxide → Oxidized glutathione + 2 H2O  (cytosol)
   Genes: WP_020616837.1 or WP_020620241.1
Subsystem: Glutathione metabolism

1. 3 hydroxyacyl CoA dehydrogenase
   Nicotinamide adenine dinucleotide + 3-Hydroxy-2-methylpropanoate → H+ + Nicotinamide adenine dinucleotide - reduced + S Methylmalonate semialdehyde  (cytosol)
2. B-ketoacyl synthetase (n-C14:0), EC 2.3.1.41
   Acetyl-CoA + 17 H+ + 6 Malonyl-CoA + 12 Nicotinamide adenine dinucleotide phosphate - reduced → 6 CO2 + 7 Coenzyme A + 5 H2O + 12 Nicotinamide adenine dinucleotide phosphate + Tetradecanoate (n-C14:0)  (cytosol)
   Genes: (WP_020615327.1 and WP_026297061.1) or (WP_020615325.1 and WP_020615326.1 and WP_020615327.1 and WP_020617936.1 and WP_020619714.1 and WP_026297061.1)
Subsystem: Lipids

1. 3-hydroxycinnamic acid transport via proton symport, reversible
   3-hydroxycinnamic acid [extracellular space] + H+ [extracellular space] ⇌ 3-hydroxycinnamic acid [cytosol] + H+ [cytosol]
Subsystem: Putative Transporters

1. 2-hydroxyhepta-2,4-diene-1,7-dioate isomerase
   2-Hydroxyhepta-2-4-dienedioate ⇌ 2-Oxohept-3-ene-1,7-dioate  (cytosol)
   Genes: WP_020616979.1
Subsystem: Tyrosine metabolism

1. Inositol 2-dehydrogenase, EC 1.1.1.18
   Myo-Inositol + Nicotinamide adenine dinucleotide → H+ + Nicotinamide adenine dinucleotide - reduced + 2-Inosose  (cytosol)
   Genes: WP_020617697.1 or WP_020617924.1 or WP_020619120.1
Subsystem: Central Metabolism

1. B-ketoacyl synthetase (palmitate, n-C16:0), EC 2.3.1.85
   Acetyl-CoA + 20 H+ + 7 Malonyl-CoA + 14 Nicotinamide adenine dinucleotide phosphate - reduced → 7 CO2 + 8 Coenzyme A + 6 H2O + Hexadecanoate (n-C16:0) + 14 Nicotinamide adenine dinucleotide phosphate  (cytosol)
   Genes: (WP_020615327.1 and WP_026297061.1) or (WP_020615325.1 and WP_020615326.1 and WP_020617936.1 and WP_020619714.1 and WP_026297061.1)
Subsystem: Fatty acid elongation

1. Potassium transport out via proton antiport
   Potassium [cytosol] + H+ [extracellular space] → H+ [cytosol] + Potassium [extracellular space]
   Genes: WP_020615845.1 or WP_020615846.1 or WP_020615849.1 or WP_020615850.1 or WP_026297116.1 or WP_040715551.1
Subsystem: Channel-type facilitator

1. Laminaribiase
   H2O + Laminaribiose → 2 D-Glucose  (cytosol)
   Genes: WP_020618023.1 or WP_020618087.1
2. Laminarinase (extracellular)
   14 H2O + Laminarin (n=30 repeat units, beta -1,3 glc) → 15 Laminaribiose  (extracellular space)
   Genes: WP_020618465.1
Subsystem: Laminarine Metabolism

1. Methylmalonate-semialdehyde dehydrogenase (propanol), EC 1.2.1.87
   Coenzyme A + Nicotinamide adenine dinucleotide + Propanal ⇌ H+ + Nicotinamide adenine dinucleotide - reduced + Propanoyl-CoA  (cytosol)
   Genes: WP_020617005.1
Subsystem: 1 2 Propanediol Catabolism

1. Methylmalonate-semialdehyde dehydrogenase (malonic semialdehyde), EC 1.2.1.27
   Coenzyme A + Malonate semialdehyde + Nicotinamide adenine dinucleotide → Acetyl-CoA + CO2 + Nicotinamide adenine dinucleotide - reduced  (cytosol)
   Genes: WP_020617005.1
Subsystem: Inositol Metabolism

1. NAPRTase, EC 2.4.2.11
   H+ + Nicotinate + 5-Phospho-alpha-D-ribose 1-diphosphate → Nicotinate D-ribonucleotide + Diphosphate  (cytosol)
   Genes: WP_020620776.1
Subsystem: Nicotinate and nicotinamide metabolism

1. Nucleoside-triphosphatase (ATP), EC 3.6.4.9
   ATP + H2O → ADP + H+ + Phosphate  (cytosol)
   Genes: WP_020615359.1 or WP_020615656.1 or WP_020620859.1
2. ATP maintenance requirement, EC 3.6.1.15, 3.6.1.3, 3.6.1.5
   ATP + H2O → ADP + H+ + Phosphate  (cytosol)
   Genes: none (spontaneous)
Subsystem: Biomass and maintenance functions

1. 2-oxoglutarate synthase (rev), EC 1.2.7.3
   2-Oxoglutarate + Coenzyme A + H+ + Oxidized ferredoxin → CO2 + Succinyl-CoA + Reduced ferredoxin  (cytosol)
   Genes: WP_020615204.1 and WP_020615205.1
2. Pyruvate dehydrogenase (dihydrolipoamide dehydrogenase) reversible, EC 1.8.1.4
   Nicotinamide adenine dinucleotide + Dihydrolipoamide → H+ + Nicotinamide adenine dinucleotide - reduced + Lipoamide  (cytosol)
   Genes: WP_020616284.1
Subsystem: TCA cycle

1. Oxalate decarboxylase, EC 4.1.1.2
   H+ + Oxalate → CO2 + Formate  (cytosol)
   Genes: WP_020618072.1 or WP_020620498.1
Subsystem: Photorespiration/Glyoxylate Degredation

1. Pyruvate dehydrogenase (lipoamide), EC 1.2.4.1
   H+ + Pyruvate + Lipoamide → CO2 + S-Acetyldihydrolipoamide  (cytosol)
2. Pyruvate dehydrogenase (dihydrolipoamide) reversible, EC 2.3.1.12
   Coenzyme A + S-Acetyldihydrolipoamide ⇌ Acetyl-CoA + Dihydrolipoamide  (cytosol)
Subsystem: Gluconeogenesis

1. Polyphosphate kinase
   ATP + Diphosphate → ADP + Inorganic triphosphate  (cytosol)
   Genes: WP_020615934.1 or WP_020617949.1
2. Polyphosphate kinase
   ATP + Phosphate → ADP + Diphosphate  (cytosol)
   Genes: WP_020617949.1
Subsystem: Respiration

1. Pullulane hydrolysis by alpha-1,6 pullulanase and ?
   399 H2O + Pullulan (n=1200 repeat units, alpha-1,4 and alph-1,6 bounds) → 400 Maltotriose  (extracellular space)
   Genes: WP_020618602.1
Subsystem: Starch metabolism

1. Pyridoxine oxidase, EC 1.4.3.5
   O2 + Pyridoxine → Hydrogen peroxide + Pyridoxal  (cytosol)
   Genes: WP_020620224.1
Subsystem: Vitamin B6 metabolism

1. Raffinose hydrolyzing enzyme, EC 3.2.1.26
   H2O + Raffinose → D-Fructose + Melibiose  (cytosol)
   Genes: WP_020614875.1 or WP_020615181.1
Subsystem: Raffinose Metabolism

1. Raffinose hydrolase, EC 3.2.1.26
   H2O + Raffinose → D-Fructose + Melibiose  (periplasm)
   Genes: WP_020615181.1
Subsystem: Alternate Carbon source

1. D-sorbitol transport via PEP:Pyr PTS
   Phosphoenolpyruvate [cytosol] + D-Sorbitol [extracellular space] → Pyruvate [cytosol] + D-Sorbitol 6-phosphate [cytosol]
Subsystem: PEP-dependent transporter

1. Sucrose phosphate synthase, EC 2.4.1.14
   D-Fructose 6-phosphate + UDPglucose → H+ + Sucrose 6-phosphate + UDP  (cytosol)
   Genes: WP_020618540.1
Subsystem: Glycogen and sucrose metabolism

1. Succinyl-coA reductase (NADPH), EC 1.2.1.76
   H+ + Nicotinamide adenine dinucleotide phosphate - reduced + Succinyl-CoA ⇌ Coenzyme A + Nicotinamide adenine dinucleotide phosphate + Succinic semialdehyde  (cytosol)
   Genes: WP_020619390.1
Subsystem: Oxidoreduction of electron transfer metabolites

1. DTDP-4-dehydrorhamnose reductase, EC 1.1.1.133
   DTDP-L-rhamnose + Nicotinamide adenine dinucleotide phosphate ⇌ DTDP-4-dehydro-6-deoxy-L-mannose + H+ + Nicotinamide adenine dinucleotide phosphate - reduced  (cytosol)
   Genes: WP_020618746.1
Subsystem: Lipopolysaccharide biosynthesis

1. Hydrogen peroxide reductase (thioredoxin), EC 1.11.1.16
   Hydrogen peroxide + Reduced thioredoxin → 2 H2O + Oxidized thioredoxin  (cytosol)
   Genes: (WP_020616070.1 and WP_020618174.1) or (WP_020616917.1 and WP_020619135.1)
Subsystem: Cofactor and Prosthetic Group Metabolism

1. L-allo-Threonine Aldolase, EC 4.1.2.5
   L-Allo-threonine → Acetaldehyde + Glycine  (cytosol)
Subsystem: Glycine, serine, alanine, and threonine metabolism

1. Tryptophan transaminase, EC 2.6.1.27
   2-Oxoglutarate + L-Tryptophan ⇌ L-Glutamate + Indolepyruvate  (cytosol)
   Genes: WP_020617581.1 or WP_020620025.1 or WP_020620245.1
Subsystem: Tryptophan metabolism

1. UDP-N-acetyl-D-glucosamine 2-epimerase (Hydrolysis), EC 5.1.3.7
   H2O + UDP-N-acetyl-D-glucosamine → N-Acetyl-D-mannosamine + H+ + UDP  (cytosol)
   Genes: WP_020618589.1 or WP_020619473.1
Subsystem: Aminosugar metabolism

1. Urease, EC 3.5.1.5
   2 H+ + H2O + Urea → CO2 + 2 Ammonium  (cytosol)
   Genes: WP_020615804.1 and WP_020615805.1 and WP_026297110.1
Subsystem: UREA CYCLE